One subsystem of 1496.5450.PATRIC.KEGGprot.bhi (csbl/cdifficile_diet_interactions), a genome-scale metabolic model of an organism or community that the file does not name: 17 reactions and 27 genes.
The model file names no subsystems; reactions are grouped by the subsystem or pathway that their identifiers have in BiGG, VMH, KEGG or MetaCyc, so a group may be only a fragment of its pathway.
Gene identifiers with a prefix, such as pdc:CDIF630_03341, appear to be sequence matches in KEGG and can belong to other species.

1. Protein-N(pai)-phosphohistidine:sugar N(pai)-phosphotransferase, EC 2.7.1.69
   N-Acetylmuramate + Protein N-pros-phosphohistidine ⇌ 2-acetamido-3-O-[(1R)-1-carboxylatoethyl]-2-deoxy-6-O-phosphonato-beta-D-glucopyranose + Protein histidine  (cytosol)
   Genes: pdc:CDIF630_03341 or cdc:CD196_2357 or rto:RTO_30100 or cdf:CD630_31030 or cdf:CD630_30270

2. Protein-N(pai)-phosphohistidine:sugar N(pai)-phosphotransferase, EC 2.7.1.69
   N-Acetyl-beta-D-glucosamine + Protein N-pros-phosphohistidine ⇌ N-Acetyl-D-glucosamine 6-phosphate + Protein histidine  (cytosol)
   Genes: cdc:CD196_2881

3. N-Acetyl-D-glucosamine 6-phosphate 2-epimerase, EC 5.1.3.9
   N-Acetyl-D-glucosamine 6-phosphate ⇌ N-Acetylmannosamine 6-phosphate  (cytosol)
   Genes: cdf:CD630_22410 or len:LEP3755_23670 or noe:CLI64_15455

4. N-Acetyl-D-glucosamine-6-phosphate amidohydrolase, EC 3.5.1.25
   H2O + N-Acetyl-D-glucosamine 6-phosphate ⇌ Acetate + D-Glucosamine phosphate  (cytosol)
   Genes: cdc:CD196_0886 or mrub:DEO27_009135 or tto:Thethe_02000 or cdf:CD630_34530

5. D-Glucosamine-6-Phosphate Aminohydrolase (Ketol Isomerizing), EC 3.5.99.6
   D-Glucosamine phosphate + H2O ⇌ NH3 + 6-O-phosphonato-beta-D-fructofuranose  (cytosol)
   Genes: tit:Thit_0985 or cdf:CD630_10110

6. Phosphoglucosamine Mutase, EC 5.4.2.10
   D-Glucosamine phosphate ⇌ D-Glucosamine1-phosphate  (cytosol)
   Genes: cdf:CD630_01190

7. Glucosamine-1-Phosphate N-Acetyltransferase, EC 2.3.1.157
   Acetyl-CoA + D-Glucosamine1-phosphate → CoA + H+ + N-Acetyl-D-glucosamine1-phosphate  (cytosol)
   Genes: cdf:CD630_35150

8. Udp-N-Acetylglucosamine Diphosphorylase, EC 2.7.7.23
   N-Acetyl-D-glucosamine1-phosphate + UTP ⇌ PPi + UDP-N-acetylglucosamine  (cytosol)
   Genes: cdf:CD630_35150

9. Phosphoenolpyruvate:Udp-N-Acetyl-D-Glucosamine 1-Carboxyvinyl-Transferase, EC 2.5.1.7
   UDP-N-acetylglucosamine + Phosphoenolpyruvate → UDP-N-acetylglucosamine enolpyruvate + Phosphate  (cytosol)
   Genes: sox:TM7x_02965 or pdc:CDIF630_00239

10. UDP-N-acetylmuramate:NADP+ oxidoreductase, EC 1.1.1.158, 1.3.1.98
   NADP + UDP-MurNAc ⇌ NADPH + H+ + UDP-N-acetylglucosamine enolpyruvate  (cytosol)
   Genes: cdf:CD630_34020

11. UDP-N-acetylmuramate:NADP+ oxidoreductase, EC 1.1.1.158, 1.3.1.98
   UDP-MurNAc + NAD ⇌ NADH + H+ + UDP-N-acetylglucosamine enolpyruvate  (cytosol)
   Genes: cdf:CD630_34020

12. Udp-N-Acetylglucosamine Hydro-Lyase (Inverting; Udp-2-Acetamido-2,6-Dideoxy-Beta-L-Arabino-Hexos-4-Ulose-Forming), EC 4.2.1.115
   UDP-N-acetylglucosamine → UDP-2-acetamido-2,6-dideoxy-beta-L-arabino-4-hexulose + H2O  (cytosol)
   Genes: gah:GAH_01467

13. UDP-N-acetyl-D-glucosamine 2-epimerase, EC 5.1.3.14
   UDP-N-acetylglucosamine ⇌ UDP-N-acetyl-D-mannosamine  (cytosol)
   Genes: cdf:CD630_10330

14. Atp:D-Glucosamine 6-Phosphotransferase, EC 2.7.1.1, 2.7.1.8
   GLUM + ATP ⇌ ADP + H+ + D-Glucosamine phosphate  (cytosol)
   Genes: palb:EJC50_28960 or soh:D1869_12900

15. N-Acetylmuramate 6-Phosphate Hydro-Lyase (N-Acetyl-D-Glucosamine 6-Phosphate Forming), EC 4.2.1.126
   2-acetamido-3-O-[(1R)-1-carboxylatoethyl]-2-deoxy-6-O-phosphonato-beta-D-glucopyranose + H2O ⇌ D-Lactate + N-Acetyl-D-glucosamine 6-phosphate  (cytosol)
   Genes: cdf:CD630_30460

16. chitobiose N-acetylglucosaminohydrolase, EC 3.2.1.52
   Chitobiose + H2O ⇌ 2 N-Acetyl-beta-D-glucosamine  (cytosol)
   Genes: abra:BN85314460

17. N-Acetylneuraminate pyruvate-lyase (N-acetyl-D-mannosamine-forming), EC 4.1.3.3
   5-acetamido-3,5-dideoxy-D-glycero-beta-D-galacto-non-2-ulopyranosonate ⇌ N-Acetyl-D-mannosamine + Pyruvate  (cytosol)
   Genes: cdf:CD630_22400

Genes: tit:Thit_0985, cdf:CD630_10110, cdf:CD630_22410, len:LEP3755_23670, noe:CLI64_15455, cdc:CD196_0886, mrub:DEO27_009135, tto:Thethe_02000, cdf:CD630_34530, pdc:CDIF630_03341, cdc:CD196_2357, rto:RTO_30100, cdf:CD630_31030, cdf:CD630_30270, cdf:CD630_01190, abra:BN85314460, sox:TM7x_02965, pdc:CDIF630_00239, palb:EJC50_28960, soh:D1869_12900, cdf:CD630_22400, gah:GAH_01467, cdf:CD630_30460, cdf:CD630_34020, cdf:CD630_10330, cdc:CD196_2881, cdf:CD630_35150

Subsystem: Amino sugar and nucleotide sugar metabolism